3-hydroxy-L-homotyrosine biosynthesis in an organism or community that the file does not name
Subsystem of Generated from BioCyc Pathway/Genome Database (bernardnguyen/RetSynth), a genome-scale metabolic model of an organism or community that the file does not name. It holds 5 reactions and 5 genes.

- 4-hydroxyphenylpyruvate + acetyl-CoA + H2O → 2-(4-hydroxybenzyl)-malate + CoA + H+ in the CCO-CYTOSOL. RXN-16493 (EC 2.3.3.-), encoded by G-43946.
- 2-(4-hydroxybenzyl)-malate → 3-(4-hydroxybenzyl)-malate in the CCO-CYTOSOL. RXN-16494 (EC 5.4.4.-), encoded by G-43947.
- 3-(4-hydroxybenzyl)-malate + NAD+ → 4-(4-hydroxyphenyl)-2-oxobutanoate + NADH + CO2 in the CCO-CYTOSOL. RXN-16495 (EC 1.1.1.-), encoded by G-43948.
- 4-(4-hydroxyphenyl)-2-oxobutanoate + an amino acid → L-homotyrosine + a 2-oxo acid in the CCO-CYTOSOL. RXN-16496 (EC 2.6.1.-), encoded by G-43949.
- L-homotyrosine + 2-oxoglutarate + oxygen → 3-hydroxy-L-homotyrosine + succinate + CO2 in the CCO-CYTOSOL. RXN-16497 (EC 1.14.11.-), encoded by G-43950.

Genes: G-43949, G-43948, G-43947, G-43950, G-43946